BiGGr 562_30373: Exchange and demand reactions
Organism: Escherichia coli (genome 562.30373)
337 reactions.

Boundary reactions, extracellular space, both ways: hydrogenphosphate; carbon dioxide; iron(3+); hydron; manganese(2+); iron(2+); D-glucopyranose; zinc(2+); magnesium(2+); cob(I)alamin(1-); calcium(2+); nickel(2+); copper(2+); selenate; cobalt(2+); water; molybdate; sulfate; ammonium; potassium(1+); sodium(1+); chloride; dioxygen; tungstate; selenite(2-).

Boundary reactions, extracellular space, leaves the system: L-methionine; L-methionine (S)-S-oxide; N-acetyl-D-glucosamine; cellobiose; (R)-carnitine; hypoxanthine; L-isoleucine zwitterion; choline; (S)-lactate; L-leucine zwitterion; D-gluconate; nitrate; L-ornithinium(1+); L-glutamine; L-proline; glycerol; D-mannopyranose; adenine; gamma-aminobutyric acid; acetate; 2-oxoglutarate(2-); L-alanine; L-argininium(1+); L-aspartate(1-); pyruvate; succinate(2-); thymidine; D-ribofuranose; L-tyrosine; cytidine; 2'-deoxycytidine; fumarate(2-); D-glucitol; L-glutamate(1-); guanine; biotinate; 1,4-butanediammonium; spermidine(3+); thymine; xanthosine; 1-(5-hydroxy-2-oxo-2,3-dihydroimidazol-4-yl)urea; uracil; L-valine zwitterion; 7H-xanthine; 2'-deoxyguanosine; aldehydo-L-arabinose; beta-D-fructofuranose; alpha-D-galactose; D-xylopyranose; 2'-deoxyuridine; formate; glycine; dihydrogen; L-lysinium(1+); L-serine; thiamine(1+); L-tryptophan zwitterion; 2'-deoxyinosine; FMN; glutathione disulfide(2-); trimethylamine N-oxide; acetaldehyde; melibiose; sucrose; alpha,alpha-trehalose; palmitoleate; (R)-lactate; myristoleate; hydrogen sulfide; glutathionate(1-); meso-2,6-diaminopimelic acid dizwitterion; N-acetyl-beta-neuraminate; adenosine 5'-monophosphate(2-); dihydroxyacetone; alpha-L-fucose; D-Methionine; L-tartrate(2-); taurine; Maltopentaose; D-glyceraldehyde; D-glucopyranuronate; NMN(-); carbamimidic acid; beta-D-fructofuranose 6-phosphate(2-); L-rhamnopyranose; tetradecanoate; glycolate; D-glucopyranose 6-phosphate(2-); 2-dehydro-3-deoxy-D-gluconate; S-methyl-L-methionine; galactarate(2-); L-idonate; 3H-indole; trans-3-coumarate; acetoacetate; N-acetyl-D-mannosamine; aldehydo-D-galacturonate; adenosine; inosine; sn-glycerol 3-phosphate(2-); butyrate; lactose; octadecanoate; nicotinate; 2'-deoxyadenosine; D-serine; alpha-D-glucosamine 6-phosphate(1-); cadaverine(2+); oleate; cyanate; D-galactonate; glycine betaine; sulfite; L-ascorbic acid; beta-alanine; agmatinium(2+); myo-inositol hexakisphosphate(12-); hydrogenphosphite; hexanoate; L-lyxopyranose; N-Acetylmuramate; decanoate; aldehydo-D-allose; octanoate; 4-(trimethylammonio)butanoate; L-xylulose; GDP(3-); GTP(4-); trimethylammonium; D-fructofuranuronate; Maltotriose; cobinamide; Aerobactin; Coprogen; methane; cobamamide; propionate; nitric oxide; Flavin adenine dinucleotide oxidized; methanol; Fe(III)dicitrate; Fe(III)hydroxamate; Ferrichrome; Fe-enterobactin; Generic ferrioxamine-Fe-III; 3'-AMP(2-); guanosine 3'-monophosphate(2-); 3'-UMP(2-); D-glycerate; (enterobacterial common antigen)x4 core oligosaccharide lipid A.

Boundary reactions, extracellular space, leaves the system: (R)-malate(2-); mercury(2+); ferroheme b(2-); methanesulfonate; 2',3'-cyclic AMP(1-); 2',3'-cyclic GMP(1-); 2',3'-cyclic UMP(1-); sulfonatoacetate; butane-1-sulfonate; ethanesulfonate; tyraminium; IMP(2-); Fe(III)hydoxamate, unloaded; 2,3-diaminopropionate; cadmium(2+); enterobactin; Ferrichrome minus Fe(III); L-cysteinylglycine zwitterion; N,N'-diacetylchitobiose; guanosine 5'-monophosphate(2-); hydrogen peroxide; uridine 5'-monophosphate(2-); pyridoxaminium(1+); fructosyllysine(1+); Phosphoethanolamine KDO(2)-lipid (A); Hepta-acylated core oligosaccharide lipid A (E. coli); ethanolaminium(1+); hexadecanoate; D-glucarate(2-); D-alanine; D-mannitol; maltose; (R)-pantothenate; L-asparagine; citrate(3-); (S)-malate(2-); nitrite; 2-ammonio-2-deoxy-D-glucopyranose; myo-inositol; L-phenylalanine zwitterion; L-threonine zwitterion; uridine; dodecanoate; D-ribofuranose 5-phosphate(2-); glycerol 2-phosphate(2-); Hepta-acylated KDO(2)-lipid (A); cytidine 5'-monophosphate(2-); Maltohexaose; cytosine; ethanol; glycerophosphatidylethanolamine; phenylacetaldehyde; L-histidine zwitterion; dimethyl sulfoxide; (S)-propane-1,2-diol; 3-phenylpropionate; N-acetyl-alpha-D-glucosamine 1-phosphate(2-); galactitol; 1-phosphonato-alpha-D-glucuronate(3-); O-phosphonato-L-threonine(2-); formaldehyde; pyridoxine; N-acetyl-alpha-D-galactosamine; sulfur dioxide; dimethyl sulfide; N-acetyl-alpha-D-galactosamine 1-phosphate(2-); hydrogen cyanide; O(4)-phosphonatotyrosine(2-); UDP-N-acetyl-alpha-D-glucosamine(2-); UDP-N-acetyl-alpha-D-galactosamine(2-); UDP-alpha-D-glucose(2-); UDP-alpha-D-galactose(2-); UDP-alpha-D-glucuronate(3-); 1,4-alpha-D-glucan; O-phosphonato-L-serine(2-); 5'-xanthylate(2-); 2'-deoxyadenosine 5'-monophosphate(2-); 2'-deoxyinosine 5'-phosphate(2-); isethionate; arsenite(3-); thiocyanate; Ferric 2,3-dihydroxybenzoylserine; Ferroxamine minus Fe(3); choline alfoscerate; sn-glycero-3-phosphoglycerol(1-); 1-(sn-glycero-3-O-phosphonato)-1D-myo-inositol; sn-glycero-3-phosphoserine(1-); 2-phenylethanaminium; 3,4-dihydroxyphenylacetaldehyde; L-cysteine zwitterion; guanosine; orotate; 2-(alpha-D-mannosyl)-D-glycerate; L-methionine (R)-S-oxide; 2'-deoxyguanosine 5'-monophosphate(2-); (4-hydroxyphenyl)acetaldehyde; 3-(3-hydroxyphenyl)propanoate; alpha-D-mannose 6-phosphate(2-); Thiosulfate; dinitrogen oxide; Maltotetraose; D-alanyl-D-alanine zwitterion; dTMP(2-); (R)-lipoic acid; pyridoxal; D-glucopyranose 1-phosphate(2-); L-prolinylglycine zwitterion; beta-D-galactose; dUMP(2-); (R)-propane-1,2-diol; superoxide; alpha-D-galactose 1-phosphate(2-); 2'-deoxycytosine 5'-monophosphate(2-); 2',3'-cyclic CMP(1-); 3'-CMP(2-); 7H-purine-2,6,8-triol; shikimate; Coprogen unloaded (no Fe(III)); silver(1+); D-cysteine zwitterion; O-acetyl-L-serine; copper(1+); aerobactinate(3-); dopaminium(1+); D-tartrate(2-); L-galactonate; L-homoserine; (S)-carnitine; L-alanine-D-glutamate-meso-2,6-diaminoheptanedioate-D-alanine; 5-dehydro-D-gluconate; L-alanine-D-glutamate-meso-2,6-diaminoheptanedioate; psicosyllysine(1+); N-Acetyl-D-glucosamine(anhydrous)N-Acetylmuramic acid; propanal; L-alanyl-D-glutamate(1-); S-methyl-5-thio-D-ribofuranose; L-alanyl-L-glutamate(1-); tetracycline zwitterion; minocycline zwitterion; hydroquinone O-beta-D-glucopyranoside; D-xylonate; (2R,4S)-2-methyltetrahydrofuran-2,3,3,4-tetrol; doxorubicin; 3-sulfopropanediol(1-); caesium(1+); Fusidic acid; methylphosphonate(1-); chloramphenicol; novobiocin; 2-deoxy-D-glucopyranose.

Boundary reactions, extracellular space, leaves the system: 6-sulfo-alpha-D-quinovose(1-); N-(4-aminobenzoyl)-L-glutamate; rifampicin; 1-O-methyl-Beta-D-glucuronate; (-)-quinic acid; 3-hydroxypropionate.

Boundary reactions, cytosol, leaves the system: S-adenosyl-4-methylthio-2-oxobutanoate; 5-deoxy-D-ribose; oxamate; ammonioacetaldehyde; p-cresol; (2R,4S)-2-methyltetrahydrofuran-2,3,3,4-tetrol.